One subsystem of CHCC10675 (Chrats-Melkonian/mi_cheese), a genome-scale metabolic model of an organism or community that the file does not name: 22 reactions and 17 genes.
The model file names no subsystems; reactions are grouped by the subsystem or pathway that their identifiers have in BiGG, VMH, KEGG or MetaCyc, so a group may be only a fragment of its pathway.

1. Cadmium (+2) transport in via permease (no H+)
   Cadmium [periplasm] => Cadmium [cytosol]

2. Chloride transport out via proton antiport (2:1) (periplasm)
   H+ [cytosol] + 2 Chloride [periplasm] => 2 Chloride [cytosol] + H+ [periplasm]
   Genes: CHCC10675_ID_29_75 or CHCC10675_ID_7_63

3. Cuprous Oxidase (Cu+1), EC 1.16.3
   4 Cu+ + 4 H+ + O2 => 4 Cu2+ + 2 H2O  (periplasm)
   Genes: CHCC10675_ID_75_1

4. Copper transport in via permease (no H+)
   Cu2+ [periplasm] => Cu2+ [cytosol]

5. Fe-enterobactin transport via ABC system (periplasm), EC 3.6.3.34
   ATP [cytosol] + H2O [cytosol] + Fe-enterobactin [periplasm] => ADP [cytosol] + Fe-enterobactin [cytosol] + H+ [cytosol] + Phosphate [cytosol]
   Genes: CHCC10675_ID_16_43

6. Fe-enterobactin reduction (Fe(III)-unloading)
   2 Fe-enterobactin + Reduced riboflavin => 2 Enterochelin + 2 Fe2+ + 2 H+ + Riboflavin  (cytosol)

7. Enterochelin transport (secretion periplasm)
   Enterochelin [periplasm] + H+ [periplasm] => H+ [cytosol] + Enterochelin [extracellular space]

8. Ferroxidase, EC 1.16.3.1
   4 Fe2+ + 4 H+ + O2 => 4 Fe3+ + 2 H2O  (periplasm)
   Genes: CHCC10675_ID_75_1

9. Potassium transport in via proton symport (periplasm)
   H+ [periplasm] + Potassium [periplasm] => H+ [cytosol] + Potassium [cytosol]
   Genes: CHCC10675_ID_27_15

10. Magnesium (Mg+2) ABC transporter (ubtake, periplasm), EC 3.6.3.2
   ATP [cytosol] + H2O [cytosol] + Magnesium [periplasm] => ADP [cytosol] + H+ [cytosol] + Magnesium [cytosol] + Phosphate [cytosol]
   Genes: CHCC10675_ID_29_31 or CHCC10675_ID_45_4 or CHCC10675_ID_71_8

11. Ammonia reversible transport (periplasm)
   Ammonium [periplasm] <=> Ammonium [cytosol]
   Genes: CHCC10675_ID_8_8 (can also be spontaneous)

12. Nickel transport via ABC system (uptake, periplasm), EC 3.6.3.24
   ATP [cytosol] + H2O [cytosol] + Nickel [periplasm] => ADP [cytosol] + H+ [cytosol] + Nickel [cytosol] + Phosphate [cytosol]
   Genes: CHCC10675_ID_45_4 or CHCC10675_ID_48_33

13. O2 transport via diffusion (periplasm)
   O2 [periplasm] <=> O2 [cytosol]
   Genes: none (spontaneous)

14. Phosphate transport via ABC system (uptake, periplasm), EC 3.6.3.27
   ATP [cytosol] + H2O [cytosol] + Phosphate [periplasm] => ADP [cytosol] + H+ [cytosol] + 2 Phosphate [cytosol]
   Genes: CHCC10675_ID_58_11 or CHCC10675_ID_58_12

15. Salmochelin S4 Fe III transport via ABC system periplasm
   ATP [cytosol] + H2O [cytosol] + Salmochelin-S4-Fe-III [periplasm] => ADP [cytosol] + H+ [cytosol] + Phosphate [cytosol] + Salmochelin-S4-Fe-III [cytosol]
   Genes: CHCC10675_ID_16_43 or CHCC10675_ID_38_20

16. Salmochelin S4 Fe III reduction Fe III unloading
   Reduced riboflavin + 2 Salmochelin-S4-Fe-III => 2 Fe2+ + 2 H+ + Riboflavin + 2 Salmochelin-S4  (cytosol)

17. Salmochelin S4 transport secretion periplasm
   H+ [periplasm] + Salmochelin-S4 [periplasm] => H+ [cytosol] + Salmochelin-S4 [extracellular space]

18. Zinc (Zn+2) transport via ABC system (periplasm), EC 3.6.3.5
   ATP [cytosol] + H2O [cytosol] + Zinc [periplasm] => ADP [cytosol] + H+ [cytosol] + Phosphate [cytosol] + Zinc [cytosol]
   Genes: CHCC10675_ID_32_67 or CHCC10675_ID_49_21

19. Cobalt (Co+2) ABC transporter (periplasm)
   ATP [cytosol] + Co2+ [cytosol] + H2O [cytosol] => ADP [cytosol] + H+ [cytosol] + Phosphate [cytosol] + Co2+ [periplasm]
   Genes: CHCC10675_ID_32_79

20. Cobalt II transport via ABC system periplasm I
   ATP [cytosol] + H2O [cytosol] + Co2+ [periplasm] => ADP [cytosol] + Co2+ [cytosol] + H+ [cytosol] + Phosphate [cytosol]
   Genes: CHCC10675_ID_48_33

21. Manganese (Mn+2) transport out via proton antiport (periplasm)
   Mn2+ [cytosol] + H+ [periplasm] => H+ [cytosol] + Mn2+ [periplasm]

22. Manganese Mn2 transport via ABC system periplasm, EC 3.6.3.35
   ATP [cytosol] + H2O [cytosol] + Mn2+ [periplasm] => ADP [cytosol] + H+ [cytosol] + Mn2+ [cytosol] + Phosphate [cytosol]
   Genes: CHCC10675_ID_1_35

Subsystem: Inorganic Ion Transport and Metabolism